De Novo Triacylglycerol Biosynthesis TG(22:0/22:5(4Z,7Z,10Z,13Z,16Z)/20:3(5Z,8Z,11Z)) (SMP0019925, PW020800)

Organism: Homo sapiens
Category: Metabolite Pathway / Metabolic

Reactions and transport:
1. NADH + Dihydroxyacetone phosphate + Hydrogen Ion => NAD + Glycerol 3-phosphate; enzyme: Glycerol-3-phosphate dehydrogenase [NAD(+)], cytoplasmic (GPD1)
2. Docosanoyl-CoA + Glycerol 3-phosphate => Coenzyme A + LPA(22:0/0:0); enzyme: Glycerol-3-phosphate acyltransferase 1, mitochondrial (GPAM)
3. Osbondoyl-CoA + LPA(22:0/0:0) => Coenzyme A + PA(22:0/22:5(4Z,7Z,10Z,13Z,16Z)); enzyme: 1-acyl-sn-glycerol-3-phosphate acyltransferase alpha (AGPAT1)
4. Water + PA(22:0/22:5(4Z,7Z,10Z,13Z,16Z)) => DG(22:0/22:5(4Z,7Z,10Z,13Z,16Z)/0:0) + Phosphate; enzyme: Phosphatidate phosphatase LPIN1 (LPIN1)
5. DG(22:0/22:5(4Z,7Z,10Z,13Z,16Z)/0:0) + Meadoyl-CoA => Coenzyme A + TG(22:0/22:5(4Z,7Z,10Z,13Z,16Z)/20:3(5Z,8Z,11Z)); enzyme: Diacylglycerol O-acyltransferase 1 (DGAT1)

Linked pathways:
Glycolysis via Dihydroxyacetone phosphate

Proteins:
Glycerol-3-phosphate acyltransferase 1, mitochondrial (GPAM, Q9HCL2); Glycerol-3-phosphate dehydrogenase [NAD(+)], cytoplasmic (GPD1, P21695); 1-acyl-sn-glycerol-3-phosphate acyltransferase alpha (AGPAT1, Q99943); Diacylglycerol O-acyltransferase 1 (DGAT1, O75907); Phosphatidate phosphatase LPIN1 (LPIN1, Q14693)

Metabolites:
Coenzyme A; DG(22:0/22:5(4Z,7Z,10Z,13Z,16Z)/0:0); Dihydroxyacetone phosphate; Docosanoyl-CoA; Glycerol 3-phosphate; Hydrogen Ion; LPA(22:0/0:0); Meadoyl-CoA; NAD; NADH; Osbondoyl-CoA; PA(22:0/22:5(4Z,7Z,10Z,13Z,16Z)); Phosphate; TG(22:0/22:5(4Z,7Z,10Z,13Z,16Z)/20:3(5Z,8Z,11Z)); Water

Description:
A triglyceride (TG, triacylglycerol, TAG, or triacylglyceride) is an ester derived from glycerol and three fatty acids. Triglycerides are the main constituents of body fat in humans and other animals, as well as vegetable fat. They are also present in the blood to enable the bidirectional transference of adipose fat and blood glucose from the liver, and are a major component of human skin oils. (Wikipedia) De novo biosynthesis of triglycerides is also known as the phosphatidic acid pathway, and it is mainly associated with the liver and adipose tissue. All membrane-localized enzymes are coloured dark green in the image. First, dihydroxyacetone phosphate (or glycerone phosphate) from glycolysis is used by the cytosolic enzyme glycerol-3-phosphate dehydrogenase [NAD(+)] to synthesize sn-glycerol 3-phosphate. Second, the mitochondrial outer membrane enzyme glycerol-3-phosphate acyltransferase esterifies an acyl-group to the sn-1 position of sn-glycerol 3-phosphate to form 1-acyl-sn-glycerol 3-phosphate (lysophosphatidic acid or LPA). The next three steps are localized to the endoplasmic reticulum membrane. The enzyme 1-acyl-sn-glycerol-3-phosphate acyltransferase converts LPA into phosphatidic acid (1,2-diacyl-sn-glycerol 3-phosphate) by esterifying an acyl-group to the sn-2 position of the glycerol backbone. Next, magnesium-dependent phosphatidate phosphatase catalyzes the conversion of phosphatidic acid into diacylglycerol. Last, the enzyme diacylglycerol O-acyltransferase synthesizes triacylglycerol from diacylglycerol and a fatty acyl-CoA.

References:
PMID 18238778, PMID 21873652, PMID 16214399, PMID 8944226, PMID 24549054, PMID 7772607, PMID 14702039, PMID 17974005